MetaCyc:D-galactose degradation I (Leloir pathway) in an organism or community that the file does not name
Subsystem of Model Exported from COBRA Toolbox (emilpaulitz/PCM), a genome-scale metabolic model of an organism or community that the file does not name. It holds 10 reactions and 2 genes.

1. Phosphoglucomutase, EC 5.4.2.2
   beta-D-glucose 6-phosphate + 0.0395889 prot_G01358 => Glucose 1-phosphate  (chloroplast)
   Genes: ATCol_0_5G49490

2. Phosphoglucomutase (reversible), EC 5.4.2.2
   Glucose 1-phosphate + 0.116714 prot_G01358 => beta-D-glucose 6-phosphate  (chloroplast)
   Genes: ATCol_0_5G49490

3. UDP-glucose:alpha-D-galactose-1-phosphate uridylyltransferase (reversible), EC 2.7.7.12
   UDP-alpha-D-galactose + 2 H+, proton + Glucose 1-phosphate + 0.448643 prot_standard => UDP-Glucose + alpha-D-Galactose 1-phosphate  (chloroplast)
   Note: Evidence and GPR from Uniprot or BRENDA

4. UDP-glucose:alpha-D-galactose-1-phosphate uridylyltransferase, EC 2.7.7.12
   UDP-Glucose + alpha-D-Galactose 1-phosphate + 0.448643 prot_standard => UDP-alpha-D-galactose + 2 H+, proton + Glucose 1-phosphate  (chloroplast)
   Note: Evidence and GPR from Uniprot or BRENDA

5. UDPG epimerase (reversible), EC 5.1.3.2
   UDP-alpha-D-galactose + 0.271325 prot_G00509 => UDP-Glucose  (chloroplast)
   Genes: ATCol_0_2G43510

6. UDPG epimerase, EC 5.1.3.2
   UDP-Glucose + 0.271325 prot_G00509 => UDP-alpha-D-galactose  (chloroplast)
   Genes: ATCol_0_2G43510

7. ATP:alpha-D-galactose 1-phosphotransferase, EC 2.7.1.6
   Adenosine 5-triphosphate + H+, proton + alpha-D-Galactose + 0.448643 prot_standard => Adenosine 5-diphosphate + alpha-D-Galactose 1-phosphate  (chloroplast)
   Note: Evidence and GPR from Uniprot or BRENDA

8. ATP:alpha-D-galactose 1-phosphotransferase (reversible), EC 2.7.1.6
   Adenosine 5-diphosphate + alpha-D-Galactose 1-phosphate + 0.448643 prot_standard => Adenosine 5-triphosphate + H+, proton + alpha-D-Galactose  (chloroplast)
   Note: Evidence and GPR from Uniprot or BRENDA

9. alpha-D-glucose 1,6-phosphomutase, EC 5.4.2.2
   2 H+, proton + Glucose 1-phosphate + 0.116714 prot_G01358 => D-Glucose 6-phosphate  (chloroplast)
   Genes: ATCol_0_5G49490

10. alpha-D-glucose 1,6-phosphomutase (reversible), EC 5.4.2.2
   D-Glucose 6-phosphate + 0.0395889 prot_G01358 => 2 H+, proton + Glucose 1-phosphate  (chloroplast)
   Genes: ATCol_0_5G49490